# Metabolic pathways - Sanguibacter keddieii (part 3 of 6)
KEGG pathway ske01100
Organism: Sanguibacter keddieii (Prokaryotes > Bacteria > Actinomycetota > Sanguibacter)
The steps and any description are KEGG's general ones. This genome's genes are matched to them by orthology.

Reductive citrate cycle (Arnon-Buchanan cycle) (module M00173, partly present):
(10) Isocitrate <=> cis-Aconitate. Reaction R01900 (Sked_16250), as in step 2 of module M00009.
(11) cis-Aconitate <=> Citrate. Reaction R01325 (Sked_16250), as in step 2 of module M00009.
(12) Citrate <=> (3S)-Citryl-CoA. Reaction R01322. No gene is listed for this step.
(13) (3S)-Citryl-CoA <=> Oxaloacetate + Acetyl-CoA. Reaction R00354. No gene is listed for this step.

Riboflavin biosynthesis, plants and bacteria, GTP => riboflavin/FMN/FAD (module M00125, partly present):
(1) GTP <=> 2,5-Diamino-6-(5-phospho-D-ribosylamino)pyrimidin-4(3H)-one. GTP + 4 H2O <=> Formate + 2,5-Diamino-6-(5-phospho-D-ribosylamino)pyrimidin-4(3H)-one + 2 Orthophosphate (R00425, EC 3.5.4.25). Catalysed by 3,4-dihydroxy 2-butanone 4-phosphate synthase / GTP cyclohydrolase II: Sked_18160.
(2) 2,5-Diamino-6-(5-phospho-D-ribosylamino)pyrimidin-4(3H)-one <=> 5-Amino-6-(5'-phosphoribosylamino)uracil. 2,5-Diamino-6-(5-phospho-D-ribosylamino)pyrimidin-4(3H)-one + H2O <=> 5-Amino-6-(5'-phosphoribosylamino)uracil + Ammonia (R03459, EC 3.5.4.26). Catalysed by diaminohydroxyphosphoribosylaminopyrimidine deaminase / 5-amino-6-(5-phosphoribosylamino)uracil reductase: Sked_18140, Sked_36240.
(3) 5-Amino-6-(5'-phosphoribosylamino)uracil <=> 5-Amino-6-(5'-phospho-D-ribitylamino)uracil. 5-Amino-6-(5'-phospho-D-ribitylamino)uracil + NADP+ <=> 5-Amino-6-(5'-phosphoribosylamino)uracil + NADPH + H+ (R03458, EC 1.1.1.193). Catalysed by diaminohydroxyphosphoribosylaminopyrimidine deaminase / 5-amino-6-(5-phosphoribosylamino)uracil reductase: Sked_18140, Sked_36240.
(4) 5-Amino-6-(5'-phospho-D-ribitylamino)uracil <=> 5-Amino-6-(1-D-ribitylamino)uracil. Reaction R07280. No gene is listed for this step.
(5) New starting compound: D-Ribulose 5-phosphate <=> L-3,4-Dihydroxybutan-2-one 4-phosphate. D-Ribulose 5-phosphate <=> L-3,4-Dihydroxybutan-2-one 4-phosphate + Formate (R07281, EC 4.1.99.12). Catalysed by 3,4-dihydroxy 2-butanone 4-phosphate synthase / GTP cyclohydrolase II: Sked_18160.
(6) 5-Amino-6-(1-D-ribitylamino)uracil + L-3,4-Dihydroxybutan-2-one 4-phosphate <=> 6,7-Dimethyl-8-(D-ribityl)lumazine. 5-Amino-6-(1-D-ribitylamino)uracil + L-3,4-Dihydroxybutan-2-one 4-phosphate <=> 6,7-Dimethyl-8-(D-ribityl)lumazine + 2 H2O + Orthophosphate (R04457, EC 2.5.1.78). Catalysed by 6,7-dimethyl-8-ribityllumazine synthase: Sked_18170.
(7) 6,7-Dimethyl-8-(D-ribityl)lumazine <=> Riboflavin. 2 6,7-Dimethyl-8-(D-ribityl)lumazine <=> Riboflavin + 5-Amino-6-(1-D-ribitylamino)uracil (R00066, EC 2.5.1.9). Catalysed by riboflavin synthase: Sked_18150.
(8) Riboflavin <=> FMN. ATP + Riboflavin <=> ADP + FMN (R00549, EC 2.7.1.26). Catalysed by riboflavin kinase / FMN adenylyltransferase: Sked_23420.
(9) FMN <=> FAD. ATP + FMN <=> Diphosphate + FAD (R00161, EC 2.7.7.2). Catalysed by riboflavin kinase / FMN adenylyltransferase: Sked_23420.

Gluconeogenesis, oxaloacetate => fructose-6P (module M00003, partly present):
(1) Oxaloacetate <=> Phosphoenolpyruvate. GTP + Oxaloacetate <=> GDP + Phosphoenolpyruvate + CO2 (R00431, EC 4.1.1.32). Catalysed by phosphoenolpyruvate carboxykinase (GTP): Sked_06760. Alternatively: ITP + Oxaloacetate <=> IDP + Phosphoenolpyruvate + CO2 (R00726, EC 4.1.1.32). Catalysed by phosphoenolpyruvate carboxykinase (GTP): Sked_06760.
(2) Phosphoenolpyruvate <=> 2-Phospho-D-glycerate. Reaction R00658 (Sked_07850), as in step 9 of module M00001.
(3) 2-Phospho-D-glycerate <=> 3-Phospho-D-glycerate. Reaction R01518 (Sked_31910), as in step 8 of module M00001.
(4) 3-Phospho-D-glycerate <=> 3-Phospho-D-glyceroyl phosphate. Reaction R01512 (Sked_20020), as in step 7 of module M00001.
(5) 3-Phospho-D-glyceroyl phosphate <=> D-Glyceraldehyde 3-phosphate. Reaction R01061 (Sked_20030), as in step 6 of module M00001.
(6) D-Glyceraldehyde 3-phosphate <=> Glycerone phosphate. Reaction R01015 (Sked_20010), as in step 5 of module M00001.
(7) Glycerone phosphate + D-Glyceraldehyde 3-phosphate <=> D-Fructose 1,6-bisphosphate. Reaction R01068 (Sked_01940, Sked_02960, Sked_35240), as in step 4 of module M00001.
(8) D-Fructose 1,6-bisphosphate <=> D-Fructose 6-phosphate. Reaction R00762. No gene is listed for this step.

Menaquinone biosynthesis, chorismate (+ polyprenyl-PP) => menaquinol (module M00116, partly present):
(1) Chorismate <=> Isochorismate (R01717, EC 5.4.4.2). Catalysed by menaquinone-specific isochorismate synthase: Sked_07350.
(2) Isochorismate <=> 2-Succinyl-5-enolpyruvyl-6-hydroxy-3-cyclohexene-1-carboxylate. Isochorismate + 2-Oxoglutarate <=> 2-Succinyl-5-enolpyruvyl-6-hydroxy-3-cyclohexene-1-carboxylate + CO2 (R08165, EC 2.2.1.9). Catalysed by 2-succinyl-5-enolpyruvyl-6-hydroxy-3-cyclohexene-1-carboxylate synthase: Sked_07330.
(3) 2-Succinyl-5-enolpyruvyl-6-hydroxy-3-cyclohexene-1-carboxylate <=> (1R,6R)-6-Hydroxy-2-succinylcyclohexa-2,4-diene-1-carboxylate. Reaction R08166. No gene is listed for this step.
(4) (1R,6R)-6-Hydroxy-2-succinylcyclohexa-2,4-diene-1-carboxylate <=> 2-Succinylbenzoate. 2-Succinylbenzoate + H2O <=> (1R,6R)-6-Hydroxy-2-succinylcyclohexa-2,4-diene-1-carboxylate (R04031, EC 4.2.1.113). Catalysed by o-succinylbenzoate synthase: Sked_07320.
(5) 2-Succinylbenzoate <=> 2-Succinylbenzoyl-CoA. ATP + 2-Succinylbenzoate + CoA <=> AMP + Diphosphate + 2-Succinylbenzoyl-CoA (R04030, EC 6.2.1.26). Catalysed by o-succinylbenzoate---CoA ligase: Sked_07270.
(6) 2-Succinylbenzoyl-CoA <=> 1,4-Dihydroxy-2-naphthoyl-CoA. 2-Succinylbenzoyl-CoA <=> 1,4-Dihydroxy-2-naphthoyl-CoA + H2O (R07263, EC 4.1.3.36). Catalysed by naphthoate synthase: Sked_07300.
(7) 1,4-Dihydroxy-2-naphthoyl-CoA <=> 1,4-Dihydroxy-2-naphthoate. Reaction R07262. No gene is listed for this step.
(8) 1,4-Dihydroxy-2-naphthoate + all-trans-Polyprenyl diphosphate <=> Demethylmenaquinol. all-trans-Polyprenyl diphosphate + 1,4-Dihydroxy-2-naphthoate <=> Demethylmenaquinol + Diphosphate + CO2 (R10757, EC 2.5.1.74). Catalysed by 1,4-dihydroxy-2-naphthoate polyprenyltransferase: Sked_07260.
(9) Demethylmenaquinol <=> Menaquinol. Demethylmenaquinol + S-Adenosyl-L-methionine <=> Menaquinol + S-Adenosyl-L-homocysteine (R09736, EC 2.1.1.163). Catalysed by demethylmenaquinone methyltransferase / 2-methoxy-6-polyprenyl-1,4-benzoquinol methylase: Sked_07360.

Shikimate pathway, phosphoenolpyruvate + erythrose-4P => chorismate (module M00022, partly present):
(1) Phosphoenolpyruvate + D-Erythrose 4-phosphate <=> 2-Dehydro-3-deoxy-D-arabino-heptonate 7-phosphate. Phosphoenolpyruvate + D-Erythrose 4-phosphate + H2O <=> 2-Dehydro-3-deoxy-D-arabino-heptonate 7-phosphate + Orthophosphate (R01826, EC 2.5.1.54). Catalysed by 3-deoxy-7-phosphoheptulonate synthase: Sked_04790, Sked_15810.
(2) 2-Dehydro-3-deoxy-D-arabino-heptonate 7-phosphate <=> 3-Dehydroquinate. 2-Dehydro-3-deoxy-D-arabino-heptonate 7-phosphate <=> 3-Dehydroquinate + Orthophosphate (R03083, EC 4.2.3.4). Catalysed by 3-dehydroquinate synthase: Sked_17870.
(3) 3-Dehydroquinate <=> 3-Dehydroshikimate. 3-Dehydroquinate <=> 3-Dehydroshikimate + H2O (R03084, EC 4.2.1.10). Catalysed by 3-dehydroquinate dehydratase II: Sked_17900.
(4) 3-Dehydroshikimate <=> Shikimate. Reaction R02413. No gene is listed for this step.
(5) Shikimate <=> Shikimate 3-phosphate. ATP + Shikimate <=> ADP + Shikimate 3-phosphate (R02412, EC 2.7.1.71). Catalysed by shikimate kinase: Sked_17860.
(6) Shikimate 3-phosphate <=> 5-O-(1-Carboxyvinyl)-3-phosphoshikimate. Phosphoenolpyruvate + Shikimate 3-phosphate <=> Orthophosphate + 5-O-(1-Carboxyvinyl)-3-phosphoshikimate (R03460, EC 2.5.1.19). Catalysed by 3-phosphoshikimate 1-carboxyvinyltransferase: Sked_09470.
(7) 5-O-(1-Carboxyvinyl)-3-phosphoshikimate <=> Chorismate. 5-O-(1-Carboxyvinyl)-3-phosphoshikimate <=> Chorismate + Orthophosphate (R01714, EC 4.2.3.5). Catalysed by chorismate synthase: Sked_17850.

Tryptophan biosynthesis, chorismate => tryptophan (module M00023, partly present):
(1) Chorismate <=> Anthranilate. Chorismate + Ammonia <=> Anthranilate + Pyruvate + H2O (R00985, EC 4.1.3.27). Catalysed by anthranilate synthase component I: Sked_20780. Alternatively: Chorismate + L-Glutamine <=> Anthranilate + Pyruvate + L-Glutamate (R00986, EC 4.1.3.27). Catalysed by anthranilate synthase component I: Sked_20780.
(2) Anthranilate <=> N-(5-Phospho-D-ribosyl)anthranilate. N-(5-Phospho-D-ribosyl)anthranilate + Diphosphate <=> Anthranilate + 5-Phospho-alpha-D-ribose 1-diphosphate (R01073, EC 2.4.2.18). Catalysed by anthranilate phosphoribosyltransferase: Sked_15730.
(3) N-(5-Phospho-D-ribosyl)anthranilate <=> 1-(2-Carboxyphenylamino)-1-deoxy-D-ribulose 5-phosphate (R03509, EC 5.3.1.24). Catalysed by phosphoribosyl isomerase A: Sked_22510.
(4) 1-(2-Carboxyphenylamino)-1-deoxy-D-ribulose 5-phosphate <=> Indoleglycerol phosphate. 1-(2-Carboxyphenylamino)-1-deoxy-D-ribulose 5-phosphate <=> Indoleglycerol phosphate + CO2 + H2O (R03508, EC 4.1.1.48). Catalysed by indole-3-glycerol phosphate synthase: Sked_20750.
(5) Indoleglycerol phosphate <=> L-Tryptophan. L-Serine + Indoleglycerol phosphate <=> L-Tryptophan + D-Glyceraldehyde 3-phosphate + H2O (R02722, EC 4.2.1.20). Catalysed by tryptophan synthase alpha chain: Sked_20730; tryptophan synthase beta chain: Sked_20740.

De novo pyrimidine biosynthesis, glutamine (+ PRPP) => UMP (module M00051, partly present):
(1) L-Glutamine <=> Carbamoyl phosphate. Reaction R00575 (Sked_18000, Sked_22630, Sked_17990), as in step 2 of module M00978.
(2) Carbamoyl phosphate <=> N-Carbamoyl-L-aspartate. Carbamoyl phosphate + L-Aspartate <=> Orthophosphate + N-Carbamoyl-L-aspartate (R01397, EC 2.1.3.2). Catalysed by aspartate carbamoyltransferase catalytic subunit: Sked_17960.
(3) N-Carbamoyl-L-aspartate <=> (S)-Dihydroorotate. (S)-Dihydroorotate + H2O <=> N-Carbamoyl-L-aspartate (R01993, EC 3.5.2.3). Catalysed by dihydroorotase: Sked_17970.
(4) (S)-Dihydroorotate <=> Orotate. (S)-Dihydroorotate + Quinone <=> Orotate + Hydroquinone (R01868, EC 1.3.5.2). Catalysed by dihydroorotate dehydrogenase: Sked_15520.
(5) Orotate + 5-Phospho-alpha-D-ribose 1-diphosphate <=> Orotidine 5'-phosphate. Orotidine 5'-phosphate + Diphosphate <=> Orotate + 5-Phospho-alpha-D-ribose 1-diphosphate (R01870, EC 2.4.2.10). Catalysed by orotate phosphoribosyltransferase: Sked_35310.
(6) Orotidine 5'-phosphate <=> UMP. Orotidine 5'-phosphate <=> UMP + CO2 (R00965, EC 4.1.1.23). Catalysed by orotidine-5'-phosphate decarboxylase: Sked_18010.

F420 biosynthesis, archaea (module M00378, partly present):
(1) 5-Amino-6-(1-D-ribitylamino)uracil <=> 5-Amino-5-(4-hydroxybenzyl)-6-(D-ribitylimino)-5,6-dihydrouracil. 5-Amino-6-(1-D-ribitylamino)uracil + L-Tyrosine + S-Adenosyl-L-methionine <=> 5-Amino-5-(4-hydroxybenzyl)-6-(D-ribitylimino)-5,6-dihydrouracil + Iminoglycine + L-Methionine + 5'-Deoxyadenosine (R12161, EC 2.5.1.147). Catalysed by FO synthase: Sked_13970.
(2) 5-Amino-5-(4-hydroxybenzyl)-6-(D-ribitylimino)-5,6-dihydrouracil <=> 7,8-Didemethyl-8-hydroxy-5-deazariboflavin. 5-Amino-5-(4-hydroxybenzyl)-6-(D-ribitylimino)-5,6-dihydrouracil + S-Adenosyl-L-methionine <=> 7,8-Didemethyl-8-hydroxy-5-deazariboflavin + Ammonia + L-Methionine + 5'-Deoxyadenosine (R12162, EC 4.3.1.32). Catalysed by FO synthase: Sked_13970.
(3) New starting compound: (2S)-2-Phospholactate <=> (2S)-Lactyl-2-diphospho-5'-guanosine. (2S)-2-Phospholactate + GTP <=> (2S)-Lactyl-2-diphospho-5'-guanosine + Diphosphate (R09397, EC 2.7.7.68). Catalysed by 2-phospho-L-lactate/phosphoenolpyruvate guanylyltransferase: Sked_24100.
(4) (2S)-Lactyl-2-diphospho-5'-guanosine + 7,8-Didemethyl-8-hydroxy-5-deazariboflavin <=> Coenzyme F420-0. 7,8-Didemethyl-8-hydroxy-5-deazariboflavin + (2S)-Lactyl-2-diphospho-5'-guanosine <=> Coenzyme F420-0 + GMP (R09398, EC 2.7.8.28). Catalysed by LPPG:FO 2-phospho-L-lactate transferase: Sked_24050.
(5) Coenzyme F420-0 <=> Coenzyme F420-1. Coenzyme F420-0 + GTP + L-Glutamate <=> Coenzyme F420-1 + GDP + Orthophosphate (R09399, EC 6.3.2.31). Catalysed by coenzyme F420-0:L-glutamate ligase / coenzyme F420-1:gamma-L-glutamate ligase: Sked_24110.
(6) Coenzyme F420-1 <=> Coenzyme F420. Coenzyme F420-1 + GTP + L-Glutamate <=> Coenzyme F420 + GDP + Orthophosphate (R09400, EC 6.3.2.34). Catalysed by coenzyme F420-0:L-glutamate ligase / coenzyme F420-1:gamma-L-glutamate ligase: Sked_24110.

Trehalose biosynthesis, D-glucose-1P => trehalose (module M00565, partly present):
(1) D-Glucose 1-phosphate <=> ADP-glucose. ATP + D-Glucose 1-phosphate <=> Diphosphate + ADP-glucose (R00948, EC 2.7.7.27). Catalysed by glucose-1-phosphate adenylyltransferase: Sked_21740.
(2) ADP-glucose <=> Amylose. Reaction R02421. No gene is listed for this step.
(3) Amylose <=> Starch (R02110, EC 2.4.1.18). Catalysed by 1,4-alpha-glucan branching enzyme: Sked_10310.
(4) Starch <=> Maltodextrin. Starch + n H2O <=> (n+1) Maltodextrin (R11261, EC 3.2.1.68). Catalysed by isoamylase: Sked_10400, Sked_16660.
(5) Maltodextrin <=> 1-alpha-D-[(1->4)-alpha-D-Glucosyl](n-1)-alpha-D-glucopyranoside (R01824, EC 5.4.99.15). Catalysed by (1->4)-alpha-D-glucan 1-alpha-D-glucosylmutase: Sked_16650.
(6) 1-alpha-D-[(1->4)-alpha-D-Glucosyl](n-1)-alpha-D-glucopyranoside <=> alpha,alpha-Trehalose. 1-alpha-D-[(1->4)-alpha-D-Glucosyl](n-1)-alpha-D-glucopyranoside + H2O <=> alpha,alpha-Trehalose + Maltodextrin (R11256, EC 3.2.1.141). Catalysed by maltooligosyltrehalose trehalohydrolase: Sked_16640.

Pyrimidine degradation, uracil => beta-alanine, thymine => 3-aminoisobutanoate (module M00046, partly present):
(1) Uracil <=> 5,6-Dihydrouracil. Reaction R00978 or R00977. No gene is listed for this step.
(2) 5,6-Dihydrouracil <=> 3-Ureidopropionate. 5,6-Dihydrouracil + H2O <=> 3-Ureidopropionate (R02269, EC 3.5.2.2). Catalysed by dihydropyrimidinase: Sked_24200.
(3) 3-Ureidopropionate <=> beta-Alanine. 3-Ureidopropionate + H2O <=> beta-Alanine + CO2 + Ammonia (R00905, EC 3.5.1.6). Catalysed by beta-ureidopropionase: Sked_24210.
(4) New starting compound: Thymine <=> (R)-5,6-Dihydrothymine. Reaction R01415 or R11026. No gene is listed for this step.
(5) (R)-5,6-Dihydrothymine <=> (R)-3-Ureidoisobutyrate. (R)-5,6-Dihydrothymine + H2O <=> (R)-3-Ureidoisobutyrate (R03055, EC 3.5.2.2). Catalysed by dihydropyrimidinase: Sked_24200.
(6) (R)-3-Ureidoisobutyrate <=> (R)-3-Amino-2-methylpropanoate. (R)-3-Ureidoisobutyrate + H2O <=> (R)-3-Amino-2-methylpropanoate + CO2 + Ammonia (R04666, EC 3.5.1.6). Catalysed by beta-ureidopropionase: Sked_24210.

Fatty acid biosynthesis, initiation (module M00082, partly present):
(1) Acetyl-CoA <=> Malonyl-CoA. ATP + Acetyl-CoA + HCO3- <=> ADP + Orthophosphate + Malonyl-CoA (R00742, EC 6.4.1.2). Catalysed by acetyl-CoA/propionyl-CoA/long-chain acyl-CoA carboxylase, biotin carboxylase, biotin carboxyl carrier protein: Sked_25500.
(2) Malonyl-CoA <=> Malonyl-[acyl-carrier protein]. Malonyl-CoA + Acyl-carrier protein <=> CoA + Malonyl-[acyl-carrier protein] (R01626, EC 2.3.1.39). Catalysed by [acyl-carrier-protein] S-malonyltransferase: Sked_14110.
(3) From the substrate of step 1: Acetyl-CoA <=> Acetyl-[acyl-carrier protein]. Reaction R01624. No gene is listed for this step.
(4) Acetyl-[acyl-carrier protein] + Malonyl-[acyl-carrier protein] <=> Acetoacetyl-[acp]. Acetyl-[acyl-carrier protein] + Malonyl-[acyl-carrier protein] <=> Acetoacetyl-[acp] + CO2 + Acyl-carrier protein (R04355, EC 2.3.1.179). Catalysed by 3-oxoacyl-[acyl-carrier-protein] synthase II: Sked_14080.
- Alternative to steps 3-4: Acetyl-CoA + Malonyl-[acyl-carrier protein] <=> Acetoacetyl-[acp]. Acetyl-CoA + Malonyl-[acyl-carrier protein] <=> Acetoacetyl-[acp] + CoA + CO2 (R10707, EC 2.3.1.180). Catalysed by 3-oxoacyl-[acyl-carrier-protein] synthase III: Sked_14100.

Proline metabolism (module M00972, partly present):
(1) L-Ornithine <=> L-Glutamate 5-semialdehyde. L-Ornithine + 2-Oxoglutarate <=> L-Glutamate 5-semialdehyde + L-Glutamate (R00667, EC 2.6.1.13). Catalysed by ornithine--oxo-acid transaminase: Sked_30710.
(2) L-Glutamate 5-semialdehyde <=> (S)-1-Pyrroline-5-carboxylate. L-Glutamate 5-semialdehyde <=> (S)-1-Pyrroline-5-carboxylate + H2O (R03314). Non-enzymatic.
(3) (S)-1-Pyrroline-5-carboxylate <=> L-Proline. L-Proline + NAD+ <=> (S)-1-Pyrroline-5-carboxylate + NADH + H+ (R01248, EC 1.5.1.2). Catalysed by pyrroline-5-carboxylate reductase: Sked_23950. Alternatively: Reaction R01251 (Sked_23950), as in step 4 of module M00015.
(4) L-Proline <=> (S)-1-Pyrroline-5-carboxylate. Reaction R01253 (Sked_33470), as in step 1 of module M00970.

Adenine ribonucleotide degradation, AMP => Urate (module M00958, partly present):
(1) AMP <=> IMP. Reaction R00181. No gene is listed for this step.
(2) IMP <=> Inosine. IMP + H2O <=> Inosine + Orthophosphate (R01126, EC 3.1.3.5). Catalysed by 5'-nucleotidase: Sked_33530; 5'-nucleotidase: Sked_35270.
(3) From the substrate of step 1: AMP <=> Adenosine. AMP + H2O <=> Adenosine + Orthophosphate (R00183, EC 3.1.3.5). Catalysed by 5'-nucleotidase: Sked_33530; 5'-nucleotidase: Sked_35270.
(4) Adenosine <=> Inosine. Adenosine + H2O <=> Inosine + Ammonia (R01560, EC 3.5.4.4). Catalysed by adenosine deaminase: Sked_25670, Sked_29960; purine-nucleoside/S-methyl-5'-thioadenosine phosphorylase / adenosine deaminase: Sked_22760.
(5) Inosine <=> Hypoxanthine. Inosine + Orthophosphate <=> Hypoxanthine + alpha-D-Ribose 1-phosphate (R01863, EC 2.4.2.1). Catalysed by purine-nucleoside phosphorylase: Sked_25580; purine-nucleoside/S-methyl-5'-thioadenosine phosphorylase / adenosine deaminase: Sked_22760.
(6) Hypoxanthine <=> Xanthine. Reaction R01768 or R01769. No gene is listed for this step.
(7) Xanthine <=> Urate. Reaction R02103 or R02107. No gene is listed for this step.

Galactofuranan biosynthesis, decaprenyl phosphate + UDP-GlcNAc (+ dTDP-Rha/UDP-Galf) => GL-5 (module M00888, partly present):
(1) Decaprenol phosphate + UDP-N-acetyl-D-glucosamine <=> GlcNAc-pyrophosphoryldecaprenol. UDP-N-acetyl-D-glucosamine + Decaprenol phosphate <=> UMP + GlcNAc-pyrophosphoryldecaprenol (R12075, EC 2.7.8.35). Catalysed by UDP-GlcNAc:undecaprenyl-phosphate/decaprenyl-phosphate GlcNAc-1-phosphate transferase: Sked_09950.
(2) GlcNAc-pyrophosphoryldecaprenol + dTDP-L-rhamnose <=> Rhamnosyl-N-acetyl-glucosaminyl-decaprenyl diphosphate. Reaction R12077. No gene is listed for this step.
(3) Rhamnosyl-N-acetyl-glucosaminyl-decaprenyl diphosphate + UDP-alpha-D-galactofuranose <=> Glycolipid 3. UDP-alpha-D-galactofuranose + Rhamnosyl-N-acetyl-glucosaminyl-decaprenyl diphosphate <=> UDP + Glycolipid 3 (R12078, EC 2.4.1.287). Catalysed by rhamnopyranosyl-N-acetylglucosaminyl-diphospho-decaprenol beta-1,3/1,4-galactofuranosyltransferase: Sked_08750.
(4) Glycolipid 3 <=> Glycolipid 4. UDP-alpha-D-galactofuranose + Glycolipid 3 <=> UDP + Glycolipid 4 (R12079, EC 2.4.1.287). Catalysed by rhamnopyranosyl-N-acetylglucosaminyl-diphospho-decaprenol beta-1,3/1,4-galactofuranosyltransferase: Sked_08750.
(5) Glycolipid 4 <=> Glycolipid 5. UDP-alpha-D-galactofuranose + Glycolipid 4 <=> UDP + Glycolipid 5 (R12080, EC 2.4.1.288). Catalysed by galactofuranosylgalactofuranosylrhamnosyl-N-acetylglucosaminyl-diphospho-decaprenol beta-1,5/1,6-galactofuranosyltransferase: Sked_08870.

Phenylalanine biosynthesis, chorismate => phenylpyruvate => phenylalanine (module M00024, partly present):
(1) Chorismate <=> Prephenate (R01715, EC 5.4.99.5). Catalysed by chorismate mutase: Sked_24350; chorismate mutase: Sked_19870.
(2) Prephenate <=> Phenylpyruvate. Prephenate <=> Phenylpyruvate + H2O + CO2 (R01373, EC 4.2.1.51). Catalysed by prephenate dehydratase: Sked_26040.
(3) Phenylpyruvate <=> L-Phenylalanine. L-Phenylalanine + 2-Oxoglutarate <=> Phenylpyruvate + L-Glutamate (R00694, EC 2.6.1.9). Catalysed by histidinol-phosphate aminotransferase: Sked_22550, Sked_35930.

Tyrosine biosynthesis, chorismate => HPP => tyrosine (module M00025, partly present):
(1) Chorismate <=> Prephenate. Reaction R01715 (Sked_24350, Sked_19870), as in step 1 of module M00024.
(2) Prephenate <=> 3-(4-Hydroxyphenyl)pyruvate. Prephenate + NAD+ <=> 3-(4-Hydroxyphenyl)pyruvate + CO2 + NADH + H+ (R01728, EC 1.3.1.12). Catalysed by prephenate dehydrogenase: Sked_26030.
(3) 3-(4-Hydroxyphenyl)pyruvate <=> L-Tyrosine. L-Tyrosine + 2-Oxoglutarate <=> 3-(4-Hydroxyphenyl)pyruvate + L-Glutamate (R00734, EC 2.6.1.9). Catalysed by histidinol-phosphate aminotransferase: Sked_22550, Sked_35930.

C1-unit interconversion, prokaryotes (module M00140, partly present):
(1) Tetrahydrofolate <=> 5,10-Methylenetetrahydrofolate. 5,10-Methylenetetrahydrofolate + Glycine + H2O <=> Tetrahydrofolate + L-Serine (R00945, EC 2.1.2.1). Catalysed by glycine hydroxymethyltransferase: Sked_27940.
(2) 5,10-Methylenetetrahydrofolate <=> 5,10-Methenyltetrahydrofolate. 5,10-Methylenetetrahydrofolate + NADP+ <=> 5,10-Methenyltetrahydrofolate + NADPH (R01220, EC 1.5.1.5). Catalysed by methylenetetrahydrofolate dehydrogenase (NADP+) / methenyltetrahydrofolate cyclohydrolase: Sked_27930.
(3) 5,10-Methenyltetrahydrofolate <=> 10-Formyltetrahydrofolate. 5,10-Methenyltetrahydrofolate + H2O <=> 10-Formyltetrahydrofolate + H+ (R01655, EC 3.5.4.9). Catalysed by methylenetetrahydrofolate dehydrogenase (NADP+) / methenyltetrahydrofolate cyclohydrolase: Sked_27930.
(4) 10-Formyltetrahydrofolate <=> Tetrahydrofolate. Reaction R00943. No gene is listed for this step.

Isoleucine biosynthesis, pyruvate => 2-oxobutanoate (module M00535, partly present):
(1) Pyruvate <=> (R)-2-Methylmalate. Reaction R07399. No gene is listed for this step.
(2) (R)-2-Methylmalate <=> 2-Methylmaleate. (R)-2-Methylmalate <=> 2-Methylmaleate + H2O (R03896, EC 4.2.1.35). Catalysed by 3-isopropylmalate/(R)-2-methylmalate dehydratase large subunit: Sked_11100; 3-isopropylmalate/(R)-2-methylmalate dehydratase small subunit: Sked_11110.
(3) 2-Methylmaleate <=> D-erythro-3-Methylmalate. 2-Methylmaleate + H2O <=> D-erythro-3-Methylmalate (R03898, EC 4.2.1.35). Catalysed by 3-isopropylmalate/(R)-2-methylmalate dehydratase large subunit: Sked_11100; 3-isopropylmalate/(R)-2-methylmalate dehydratase small subunit: Sked_11110.
(4) D-erythro-3-Methylmalate <=> 2-Oxobutanoate. 2-Oxobutanoate + CO2 + NADH + H+ <=> D-erythro-3-Methylmalate + NAD+ (R00994, EC 1.1.1.85). Catalysed by 3-isopropylmalate dehydrogenase: Sked_10780.

Betaine degradation, bacteria, betaine => pyruvate (module M00975, partly present):
(1) Betaine <=> N,N-Dimethylglycine. Reaction R13016. No gene is listed for this step.
(2) N,N-Dimethylglycine <=> Sarcosine. Reaction R01564 or R01565 or R13028. No gene is listed for this step.
(3) Sarcosine <=> Glycine. Sarcosine + H2O + Oxygen <=> Glycine + Formaldehyde + Hydrogen peroxide (R00610, EC 1.5.3.1). Catalysed by sarcosine oxidase: Sked_34590.
(4) Glycine <=> L-Serine. Reaction R00945 (Sked_27940), as in step 1 of module M00140.
(5) L-Serine <=> Pyruvate. L-Serine <=> Pyruvate + Ammonia (R00220, EC 4.3.1.17, 4.3.1.19). Catalysed by L-serine dehydratase: Sked_33270; threonine dehydratase: Sked_08200.

Methionine degradation (module M00035, partly present):
(1) L-Methionine <=> S-Adenosyl-L-methionine. Orthophosphate + Diphosphate + S-Adenosyl-L-methionine <=> ATP + L-Methionine + H2O (R00177, EC 2.5.1.6). Catalysed by S-adenosylmethionine synthetase: Sked_18060.
(2) S-Adenosyl-L-methionine <=> S-Adenosyl-L-homocysteine. Reaction R04858. No gene is listed for this step.
(3) S-Adenosyl-L-homocysteine <=> L-Homocysteine. S-Adenosyl-L-homocysteine + H2O <=> Adenosine + L-Homocysteine (R00192, EC 3.13.2.1). Catalysed by adenosylhomocysteinase: Sked_09210, Sked_34780.
(4) L-Serine + L-Homocysteine <=> L-Cystathionine. Reaction R01290. No gene is listed for this step.

Glycogen degradation, glycogen => glucose-6P (module M00855, partly present):
(1) Starch <=> D-Glucose 1-phosphate. Starch + Orthophosphate <=> Amylose + D-Glucose 1-phosphate (R02111, EC 2.4.1.1). Catalysed by glycogen phosphorylase: Sked_10370; 4-alpha-glucanotransferase: Sked_24590.
(2) D-Glucose 1-phosphate <=> D-Glucose 6-phosphate (R08639, EC 5.4.2.2). Catalysed by phosphoglucomutase: Sked_01520.

Guanine ribonucleotide degradation, GMP => Urate (module M00959, partly present):
(1) GMP <=> Guanosine. GMP + H2O <=> Guanosine + Orthophosphate (R01227, EC 3.1.3.5). Catalysed by 5'-nucleotidase: Sked_33530; 5'-nucleotidase: Sked_35270.
(2) Guanosine <=> Guanine. Guanosine + Orthophosphate <=> Guanine + alpha-D-Ribose 1-phosphate (R02147, EC 2.4.2.1). Catalysed by purine-nucleoside phosphorylase: Sked_25580; purine-nucleoside/S-methyl-5'-thioadenosine phosphorylase / adenosine deaminase: Sked_22760.
(3) Guanine <=> Xanthine. Reaction R01676. No gene is listed for this step.
(4) Xanthine <=> Urate. Reaction R02103 or R02107. No gene is listed for this step.

Further reactions:
- Acetoacetyl-[acp] <=> (3R)-3-Hydroxybutanoyl-[acyl-carrier protein]. (3R)-3-Hydroxybutanoyl-[acyl-carrier protein] + NADP+ <=> Acetoacetyl-[acp] + NADPH + H+ (R04533, EC 1.1.1.100). Catalysed by 3-oxoacyl-[acyl-carrier protein] reductase: Sked_34370, Sked_34960.
- Butyryl-[acp] + Malonyl-[acyl-carrier protein] <=> 3-Oxohexanoyl-[acp]. Butyryl-[acp] + Malonyl-[acyl-carrier protein] <=> 3-Oxohexanoyl-[acp] + CO2 + Acyl-carrier protein (R04952, EC 2.3.1.179). Catalysed by 3-oxoacyl-[acyl-carrier-protein] synthase II: Sked_14080.
- 3-Oxohexanoyl-[acp] <=> (3R)-3-Hydroxyhexanoyl-[acyl-carrier protein]. (3R)-3-Hydroxyhexanoyl-[acyl-carrier protein] + NADP+ <=> 3-Oxohexanoyl-[acp] + NADPH + H+ (R04953, EC 1.1.1.100). Catalysed by 3-oxoacyl-[acyl-carrier protein] reductase: Sked_34370, Sked_34960.
- Hexanoyl-[acp] + Malonyl-[acyl-carrier protein] <=> 3-Oxooctanoyl-[acp]. Hexanoyl-[acp] + Malonyl-[acyl-carrier protein] <=> 3-Oxooctanoyl-[acp] + CO2 + Acyl-carrier protein (R04957, EC 2.3.1.179). Catalysed by 3-oxoacyl-[acyl-carrier-protein] synthase II: Sked_14080.
- 3-Oxooctanoyl-[acp] <=> (3R)-3-Hydroxyoctanoyl-[acyl-carrier protein]. (3R)-3-Hydroxyoctanoyl-[acyl-carrier protein] + NADP+ <=> 3-Oxooctanoyl-[acp] + NADPH + H+ (R04536, EC 1.1.1.100). Catalysed by 3-oxoacyl-[acyl-carrier protein] reductase: Sked_34370, Sked_34960.
- Octanoyl-[acp] + Malonyl-[acyl-carrier protein] <=> 3-Oxodecanoyl-[acp]. Octanoyl-[acp] + Malonyl-[acyl-carrier protein] <=> 3-Oxodecanoyl-[acp] + CO2 + Acyl-carrier protein (R04960, EC 2.3.1.179). Catalysed by 3-oxoacyl-[acyl-carrier-protein] synthase II: Sked_14080.
- 3-Oxodecanoyl-[acp] <=> (3R)-3-Hydroxydecanoyl-[acyl-carrier protein]. (3R)-3-Hydroxydecanoyl-[acyl-carrier protein] + NADP+ <=> 3-Oxodecanoyl-[acp] + NADPH (R04534, EC 1.1.1.100). Catalysed by 3-oxoacyl-[acyl-carrier protein] reductase: Sked_34370, Sked_34960.
- Decanoyl-[acp] + Malonyl-[acyl-carrier protein] <=> 3-Oxododecanoyl-[acp]. Decanoyl-[acp] + Malonyl-[acyl-carrier protein] <=> 3-Oxododecanoyl-[acp] + CO2 + Acyl-carrier protein (R04963, EC 2.3.1.179). Catalysed by 3-oxoacyl-[acyl-carrier-protein] synthase II: Sked_14080.
- 3-Oxododecanoyl-[acp] <=> (3R)-3-Hydroxydodecanoyl-[acyl-carrier protein]. (3R)-3-Hydroxydodecanoyl-[acyl-carrier protein] + NADP+ <=> 3-Oxododecanoyl-[acp] + NADPH + H+ (R04964, EC 1.1.1.100). Catalysed by 3-oxoacyl-[acyl-carrier protein] reductase: Sked_34370, Sked_34960.
- Dodecanoyl-[acyl-carrier protein] + Malonyl-[acyl-carrier protein] <=> 3-Oxotetradecanoyl-[acp]. Dodecanoyl-[acyl-carrier protein] + Malonyl-[acyl-carrier protein] <=> 3-Oxotetradecanoyl-[acp] + CO2 + Acyl-carrier protein (R04726, EC 2.3.1.179). Catalysed by 3-oxoacyl-[acyl-carrier-protein] synthase II: Sked_14080.
- 3-Oxotetradecanoyl-[acp] <=> (3R)-3-Hydroxytetradecanoyl-[acyl-carrier protein]. (3R)-3-Hydroxytetradecanoyl-[acyl-carrier protein] + NADP+ <=> 3-Oxotetradecanoyl-[acp] + NADPH + H+ (R04566, EC 1.1.1.100). Catalysed by 3-oxoacyl-[acyl-carrier protein] reductase: Sked_34370, Sked_34960.
- Tetradecanoyl-[acp] + Malonyl-[acyl-carrier protein] <=> 3-Oxohexadecanoyl-[acp]. Tetradecanoyl-[acp] + Malonyl-[acyl-carrier protein] <=> 3-Oxohexadecanoyl-[acp] + CO2 + Acyl-carrier protein (R04968, EC 2.3.1.179). Catalysed by 3-oxoacyl-[acyl-carrier-protein] synthase II: Sked_14080.
- 3-Oxohexadecanoyl-[acp] <=> (3R)-3-Hydroxypalmitoyl-[acyl-carrier protein]. (3R)-3-Hydroxypalmitoyl-[acyl-carrier protein] + NADP+ <=> 3-Oxohexadecanoyl-[acp] + NADPH + H+ (R04543, EC 1.1.1.100). Catalysed by 3-oxoacyl-[acyl-carrier protein] reductase: Sked_34370, Sked_34960.
- 3-Oxopropanoate <=> 3-Hydroxypropanoate. 3-Hydroxypropanoate + NADP+ <=> 3-Oxopropanoate + NADPH + H+ (R09289, EC 1.1.1.-). Catalysed by 3-hydroxypropanoate dehydrogenase: Sked_16880.
- Propanoyl-CoA <=> (S)-Methylmalonyl-CoA. ATP + Propanoyl-CoA + HCO3- <=> ADP + Orthophosphate + (S)-Methylmalonyl-CoA (R01859, EC 6.4.1.3). Catalysed by propionyl-CoA carboxylase beta subunit: Sked_25440; acetyl-CoA/propionyl-CoA/long-chain acyl-CoA carboxylase, biotin carboxylase, biotin carboxyl carrier protein: Sked_25500.
- Long-chain trans-2-enoyl-[acyl-carrier protein] => Long-chain acyl-[acyl-carrier protein]. Long-chain acyl-[acyl-carrier protein] + NAD+ <=> Long-chain trans-2-enoyl-[acyl-carrier protein] + NADH + H+ (R13261, EC 1.3.1.118). Catalysed by meromycolic acid enoyl-[acyl-carrier protein] reductase: Sked_21770.
- Very-long-chain trans-2-enoyl-[acyl-carrier protein] => Very-long-chain acyl-[acyl-carrier protein]. Very-long-chain acyl-[acyl-carrier protein] + NAD+ <=> Very-long-chain trans-2-enoyl-[acyl-carrier protein] + NADH + H+ (R13265, EC 1.3.1.118). Catalysed by meromycolic acid enoyl-[acyl-carrier protein] reductase: Sked_21770.
- Ultra-long-chain mono-unsaturated trans-2-enoyl-[acyl-carrier protein] <=> Ultra-long-chain mono-unsaturated acyl-[acyl-carrier protein]. Ultra-long-chain mono-unsaturated acyl-[acyl-carrier protein] + NAD+ <=> Ultra-long-chain mono-unsaturated trans-2-enoyl-[acyl-carrier protein] + NADH + H+ (R13269, EC 1.3.1.118). Catalysed by meromycolic acid enoyl-[acyl-carrier protein] reductase: Sked_21770.
- Ultra-long-chain di-unsaturated trans-2-enoyl-[acyl-carrier protein] <=> Ultra-long-chain di-unsaturated acyl-[acyl-carrier protein]. Ultra-long-chain di-unsaturated acyl-[acyl-carrier protein] + NAD+ <=> Ultra-long-chain di-unsaturated trans-2-enoyl-[acyl-carrier protein] + NADH + H+ (R13273, EC 1.3.1.118). Catalysed by meromycolic acid enoyl-[acyl-carrier protein] reductase: Sked_21770.
- Catechol <=> 2-Hydroxymuconate semialdehyde. Catechol + Oxygen <=> 2-Hydroxymuconate semialdehyde (R00816, EC 1.13.11.2). Catalysed by catechol 2,3-dioxygenase: Sked_03820.
- Acetaldehyde <=> Acetyl-CoA. Acetaldehyde + CoA + NAD+ <=> Acetyl-CoA + NADH + H+ (R00228, EC 1.2.1.10). Catalysed by acetaldehyde dehydrogenase / alcohol dehydrogenase: Sked_09620.
- 4-Methylcatechol <=> 2-Hydroxy-5-methyl-cis,cis-muconic semialdehyde. 4-Methylcatechol + Oxygen <=> 2-Hydroxy-5-methyl-cis,cis-muconic semialdehyde (R05295, EC 1.13.11.2). Catalysed by catechol 2,3-dioxygenase: Sked_03820.
- OPC8-CoA <=> trans-2-Enoyl-OPC8-CoA. OPC8-CoA + FAD <=> trans-2-Enoyl-OPC8-CoA + FADH2 (R07888, EC 1.3.3.6). Catalysed by acyl-CoA oxidase: Sked_34870.
- 3-Oxo-OPC8-CoA <=> OPC6-CoA. OPC6-CoA + Acetyl-CoA <=> CoA + 3-Oxo-OPC8-CoA (R07891, EC 2.3.1.16). Catalysed by acetyl-CoA acyltransferase: Sked_16370.
- OPC6-CoA <=> trans-2-Enoyl-OPC6-CoA. OPC6-CoA + FAD <=> trans-2-Enoyl-OPC6-CoA + FADH2 (R07892, EC 1.3.3.6). Catalysed by acyl-CoA oxidase: Sked_34870.
- 3-Oxo-OPC6-CoA <=> OPC4-CoA. OPC4-CoA + Acetyl-CoA <=> CoA + 3-Oxo-OPC6-CoA (R07895, EC 2.3.1.16). Catalysed by acetyl-CoA acyltransferase: Sked_16370.
- OPC4-CoA <=> trans-2-Enoyl-OPC4-CoA. OPC4-CoA + FAD <=> trans-2-Enoyl-OPC4-CoA + FADH2 (R07896, EC 1.3.3.6). Catalysed by acyl-CoA oxidase: Sked_34870.
- 3-Oxo-OPC4-CoA <=> (+)-7-Isojasmonic acid CoA. (+)-7-Isojasmonic acid CoA + Acetyl-CoA <=> CoA + 3-Oxo-OPC4-CoA (R07899, EC 2.3.1.16). Catalysed by acetyl-CoA acyltransferase: Sked_16370.
